Biotin metabolism in Helicobacter pylori Hp H 24c
Subsystem of AGORA2 Helicobacter pylori Hp H 24c, a genome-scale metabolic model of Helicobacter pylori Hp H 24c, version 2.01. It holds 8 reactions and 8 genes.
Reactions are grouped by the subsystem they have in other AGORA2 strains.

1. 8-amino-7-oxononanoate synthase (AOXSr), EC 2.3.1.47
   L-alanine + H+ + Pimeloyl-CoA ⇌ 8-Amino-7-oxononanoate + CO2 + CoA  (cytoplasm)

2. adenosylmethionine-8-amino-7-oxononanoate transaminase (AMAOTr), EC 2.6.1.62
   8-Amino-7-oxononanoate + S-Adenosyl-L-methionine ⇌ S-Adenosyl-4-methylthio-2-oxobutanoate + 7,8-Diaminononanoate  (cytoplasm)
   Genes: 992095.3.1049.peg

3. dethiobiotin synthase (DBTS), EC 6.3.3.3
   ATP + CO2 + 7,8-Diaminononanoate → ADP + Dethiobiotin + 3 H+ + phosphate  (cytoplasm)
   Genes: 992095.3.115.peg

4. Biotin synthase (BTS4), EC 2.8.1.6
   S-Adenosyl-L-methionine + Dethiobiotin + Sulfur → Biotin + 5-Deoxyadenosine + H+ + L-methionine  (cytoplasm)
   Genes: 992095.3.3.peg

5. Biotin sulfoxide reductase (BSORx), EC 1.-.-.-
   d-biotin d-sulfoxide + H+ + NADH → Biotin + H2O + NAD+  (cytoplasm)
   Genes: AYS49_RS04645 or WP_000028338.1

6. Biotin sulfoxide reductase (BSORy), EC 1.-.-.-
   d-biotin d-sulfoxide + H+ + NADPH → Biotin + H2O + NADP+  (cytoplasm)
   Genes: WP_000028338.1 or AYS49_RS04645

7. biotin-carboxyl-carrier-protein:carbon-dioxide ligase (ADP-forming) (BTNCLi)
   Holocarboxylase (biotin covalent bound to Lys residue of apoC) + ATP + Bicarbonate → ADP + Carboxybiotin-carboxyl-carrier protein + H+ + phosphate  (cytoplasm)
   Genes: unknown gene and AYS49_RS04465 and unknown gene and AYS49_RS04460

8. Malonyl-CoA methyltransferase BioC (MALCOAMT), EC 2.1.1.197
   S-Adenosyl-L-methionine + Malonyl-CoA → S-Adenosyl-L-homocysteine + Malonyl-CoA methyl ester  (cytoplasm)
   Genes: 992095.3.1326_2.peg

Genes: 992095.3.1049.peg, AYS49_RS04645, WP_000028338.1, AYS49_RS04465, AYS49_RS04460, 992095.3.3.peg, 992095.3.115.peg, 992095.3.1326_2.peg